One subsystem of blankName (saracardoso/Metabolic_Models), a genome-scale metabolic model of Homo sapiens: 4034 reactions and 586 genes (part 5 of 21).

- cysteine [cytosol] + Na+ [extracellular] + tryptophan [extracellular] -> cysteine [extracellular] + Na+ [cytosol] + tryptophan [cytosol]. MAR05669, encoded by SLC7A6 or SLC7A5. PMID 14770309, 14770310.
- cysteine [extracellular] + Na+ [extracellular] + tyrosine [cytosol] -> cysteine [cytosol] + Na+ [cytosol] + tyrosine [extracellular]. MAR05714, encoded by SLC7A6. PMID 14770309, 14770310.
- cysteine [cytosol] + Na+ [extracellular] + phenylalanine [extracellular] -> cysteine [extracellular] + Na+ [cytosol] + phenylalanine [cytosol]. MAR05684, encoded by SLC7A6. PMID 14770309, 14770310.
- cysteine [extracellular] + leucine [cytosol] + Na+ [extracellular] -> cysteine [cytosol] + leucine [extracellular] + Na+ [cytosol]. MAR05715, encoded by SLC7A6. PMID 14770309, 14770310.
- cysteine [cytosol] + Na+ [extracellular] + tyrosine [extracellular] -> cysteine [extracellular] + Na+ [cytosol] + tyrosine [cytosol]. MAR05699, encoded by SLC7A6. PMID 14770309, 14770310.
- cysteine [extracellular] + Na+ [extracellular] + proline [cytosol] -> cysteine [cytosol] + Na+ [cytosol] + proline [extracellular]. MAR05716, encoded by SLC7A6. PMID 14770309, 14770310.
- cysteine [cytosol] + leucine [extracellular] + Na+ [extracellular] -> cysteine [extracellular] + leucine [cytosol] + Na+ [cytosol]. MAR05730, encoded by SLC7A6. PMID 14770309, 14770310.
- cysteine [extracellular] + Na+ [extracellular] + valine [cytosol] -> cysteine [cytosol] + Na+ [cytosol] + valine [extracellular]. MAR05718, encoded by SLC7A6. PMID 14770309, 14770310.
- cysteine [cytosol] + Na+ [extracellular] + proline [extracellular] -> cysteine [extracellular] + Na+ [cytosol] + proline [cytosol]. MAR05745, encoded by SLC7A6. PMID 14770309, 14770310.
- cysteine [extracellular] + Na+ [extracellular] + threonine [cytosol] -> cysteine [cytosol] + Na+ [cytosol] + threonine [extracellular]. MAR05719, encoded by SLC7A6 or SLC1A5 or SLC1A4 or SLC7A11. PMID 14770309, 14770310. Closed in the default model.
- cysteine [cytosol] + Na+ [extracellular] + valine [extracellular] -> cysteine [extracellular] + Na+ [cytosol] + valine [cytosol]. MAR05775, encoded by SLC7A6. PMID 14770309, 14770310.
- cysteine [extracellular] + homoserine [cytosol] + Na+ [extracellular] -> cysteine [cytosol] + homoserine [extracellular] + Na+ [cytosol]. MAR05720, encoded by SLC7A6. PMID 14770309, 14770310.
- cysteine [cytosol] + Na+ [extracellular] + threonine [extracellular] -> cysteine [extracellular] + Na+ [cytosol] + threonine [cytosol]. MAR05790, encoded by SLC7A6 or SLC1A5 or SLC1A4. PMID 14770309, 14770310. Closed in the default model.
- cysteine [extracellular] + isoleucine [cytosol] + Na+ [extracellular] -> cysteine [cytosol] + isoleucine [extracellular] + Na+ [cytosol]. MAR05721, encoded by SLC7A6. PMID 14770309, 14770310.
- cysteine [cytosol] + homoserine [extracellular] + Na+ [extracellular] -> cysteine [extracellular] + homoserine [cytosol] + Na+ [cytosol]. MAR05805, encoded by SLC7A6. PMID 14770309, 14770310.
- cysteine [extracellular] + lysine [cytosol] + Na+ [extracellular] -> cysteine [cytosol] + lysine [extracellular] + Na+ [cytosol]. MAR05867, encoded by SLC7A6. PMID 14770309, 14770310.
- cysteine [cytosol] + isoleucine [extracellular] + Na+ [extracellular] -> cysteine [extracellular] + isoleucine [cytosol] + Na+ [cytosol]. MAR05820, encoded by SLC7A6. PMID 14770309, 14770310.
- cysteine [extracellular] + Na+ [extracellular] + ornithine [cytosol] -> cysteine [cytosol] + Na+ [cytosol] + ornithine [extracellular]. MAR05869, encoded by SLC7A6. PMID 14770309, 14770310.
- cysteine [cytosol] + lysine [extracellular] -> cysteine [extracellular] + lysine [cytosol]. MAR05915, encoded by SLC7A9 and SLC7A6 and SLC3A1. PMID 14770309, 14770310. Closed in the default model.
- cysteine [extracellular] + histidine [cytosol] + Na+ [extracellular] -> cysteine [cytosol] + histidine [extracellular] + Na+ [cytosol]. MAR05870, encoded by SLC7A6. PMID 14770309, 14770310.
- cysteine [cytosol] + ornithine [extracellular] -> cysteine [extracellular] + ornithine [cytosol]. MAR05947, encoded by SLC7A9 and SLC7A6 and SLC3A1. PMID 14770309, 14770310. Closed in the default model.
- cysteine [extracellular] + Na+ [extracellular] -> cysteine [cytosol] + Na+ [cytosol]. MAR06377, encoded by SLC6A15 or SLC1A5 or SLC1A4 or SLC38A4 or SLC6A19 or SLC6A14. PMID 12845534, 10823827, 11452978, 15632147. Closed in the default model.
- cysteine [cytosol] + histidine [extracellular] -> cysteine [extracellular] + histidine [cytosol]. MAR05963, encoded by SLC7A9 and SLC7A6 and SLC3A1. PMID 14770309, 14770310. Closed in the default model.
- chloride [extracellular] + cysteine [extracellular] + 2 Na+ [extracellular] -> chloride [cytosol] + cysteine [cytosol] + 2 Na+ [cytosol]. MAR09599, encoded by SLC6A9 or SLC6A14. Closed in the default model.
- cysteine [cytosol] -> cysteine [mitochondria]. MAR05121, no gene assigned. PMID 911815, 12930836, 16288981.
- cysteine [extracellular] + H+ [cytosol] + Na+ [extracellular] -> cysteine [cytosol] + H+ [extracellular] + Na+ [cytosol]. Transport of L-Cysteine with Symport of Sodium And Antiport of Proton by Snat5 Transporter, encoded by SLC38A5. PMID 12845534, 4652039, 18195088. Closed in the default model.
- chloride [extracellular] + cysteine [extracellular] + Na+ [extracellular] -> chloride [cytosol] + cysteine [cytosol] + Na+ [cytosol]. Cysteine Transport by B0At3, encoded by CLTRN and SLC6A18. Closed in the default model.
- histidine [cytosol] -> histidine [extracellular]. MAR05070, encoded by (SLC7A8 and SLC3A2) or SLC7A2 or SLC7A5 or SLC36A1 or SLC7A1 or SLC43A1 or SLC7A7 or SLC7A3 or SLC43A2. PMID 14770310, 11004451, 15465786, 16082501, 17466261, 7718542, 10049700, 10072483, 10391915, 10574970, 11311135, 11389679, 11557028, 11564694, 11742812, 11827462, 12117417, 12824232, 14574404, 7690540, 9751058, 9759917, 12883891, 16288981, 1904693, 4424190, 6432599, 9868191. Closed in the default model.
- histidine [extracellular] + Na+ [extracellular] -> histidine [cytosol] + Na+ [cytosol]. MAR05333, encoded by SLC38A2 or SLC38A4 or SLC6A14. PMID 10823827, 12845534. Closed in the default model.
- histidine [cytosol] + lysine [extracellular] <-> histidine [extracellular] + lysine [cytosol]. MAR05580, encoded by SLC7A6 or SLC7A5. PMID 14770309, 14770310.
- H+ [cytosol] + histidine [extracellular] + 2 Na+ [extracellular] -> H+ [extracellular] + histidine [cytosol] + 2 Na+ [cytosol]. MAR05335, encoded by SLC38A3. Closed in the default model.
- histidine [cytosol] + ornithine [extracellular] <-> histidine [extracellular] + ornithine [cytosol]. MAR05585, encoded by SLC7A6 or SLC7A5. PMID 14770309, 14770310.
- glycine [cytosol] + histidine [extracellular] -> glycine [extracellular] + histidine [cytosol]. MAR05955, encoded by SLC7A9 and SLC7A6 and SLC3A1. PMID 14770309, 14770310. Closed in the default model.
- glycine [extracellular] + Na+ [extracellular] + serine [cytosol] -> glycine [cytosol] + Na+ [cytosol] + serine [extracellular]. MAR05589, encoded by SLC7A6 or SLC7A5. PMID 14770309, 14770310.
- glycine [cytosol] + Na+ [extracellular] + serine [extracellular] -> glycine [extracellular] + Na+ [cytosol] + serine [cytosol]. MAR05632, encoded by SLC7A6 or SLC7A5. PMID 14770309, 14770310.
- glycine [extracellular] + methionine [cytosol] + Na+ [extracellular] -> glycine [cytosol] + methionine [extracellular] + Na+ [cytosol]. MAR05590, encoded by SLC7A6 or SLC7A5. PMID 14770309, 14770310.
- glycine [cytosol] + methionine [extracellular] + Na+ [extracellular] -> glycine [extracellular] + methionine [cytosol] + Na+ [cytosol]. MAR05647, encoded by SLC7A6 or SLC7A5. PMID 14770309, 14770310.
- glycine [extracellular] + Na+ [extracellular] + tryptophan [cytosol] -> glycine [cytosol] + Na+ [cytosol] + tryptophan [extracellular]. MAR05591, encoded by SLC7A6 or SLC7A5. PMID 14770309, 14770310.
- glycine [cytosol] + Na+ [extracellular] + tryptophan [extracellular] -> glycine [extracellular] + Na+ [cytosol] + tryptophan [cytosol]. MAR05662, encoded by SLC7A6 or SLC7A5. PMID 14770309, 14770310.
- glycine [extracellular] + Na+ [extracellular] + phenylalanine [cytosol] -> glycine [cytosol] + Na+ [cytosol] + phenylalanine [extracellular]. MAR05592, encoded by SLC7A6 or SLC7A5. PMID 14770309, 14770310.
- glycine [cytosol] + Na+ [extracellular] + phenylalanine [extracellular] -> glycine [extracellular] + Na+ [cytosol] + phenylalanine [cytosol]. MAR05677, encoded by SLC7A6. PMID 14770309, 14770310.
- glycine [extracellular] + Na+ [extracellular] + tyrosine [cytosol] -> glycine [cytosol] + Na+ [cytosol] + tyrosine [extracellular]. MAR05593, encoded by SLC7A6 or SLC7A5. PMID 14770309, 14770310.
- glycine [cytosol] + Na+ [extracellular] + tyrosine [extracellular] -> glycine [extracellular] + Na+ [cytosol] + tyrosine [cytosol]. MAR05692, encoded by SLC7A6. PMID 14770309, 14770310.
- glycine [extracellular] + leucine [cytosol] + Na+ [extracellular] -> glycine [cytosol] + leucine [extracellular] + Na+ [cytosol]. MAR05595, encoded by SLC7A6 or SLC7A5. PMID 14770309, 14770310.
- glycine [cytosol] + leucine [extracellular] + Na+ [extracellular] -> glycine [extracellular] + leucine [cytosol] + Na+ [cytosol]. MAR05722, encoded by SLC7A6. PMID 14770309, 14770310.
- glycine [extracellular] + Na+ [extracellular] + proline [cytosol] -> glycine [cytosol] + Na+ [cytosol] + proline [extracellular]. MAR05596, encoded by SLC7A6 or SLC7A5. PMID 14770309, 14770310.
- glycine [cytosol] + Na+ [extracellular] + proline [extracellular] -> glycine [extracellular] + Na+ [cytosol] + proline [cytosol]. MAR05737, encoded by SLC7A6. PMID 14770309, 14770310.
- glycine [extracellular] + Na+ [extracellular] + valine [cytosol] -> glycine [cytosol] + Na+ [cytosol] + valine [extracellular]. MAR05598, encoded by SLC7A6 or SLC7A5. PMID 14770309, 14770310.
- glycine [cytosol] + Na+ [extracellular] + valine [extracellular] -> glycine [extracellular] + Na+ [cytosol] + valine [cytosol]. MAR05767, encoded by SLC7A6. PMID 14770309, 14770310.
- glycine [extracellular] + Na+ [extracellular] + threonine [cytosol] -> glycine [cytosol] + Na+ [cytosol] + threonine [extracellular]. MAR05599, encoded by SLC7A6 or SLC7A5. PMID 14770309, 14770310.
- glycine [cytosol] + Na+ [extracellular] + threonine [extracellular] -> glycine [extracellular] + Na+ [cytosol] + threonine [cytosol]. MAR05782, encoded by SLC7A6. PMID 14770309, 14770310.
- glycine [extracellular] + homoserine [cytosol] + Na+ [extracellular] -> glycine [cytosol] + homoserine [extracellular] + Na+ [cytosol]. MAR05600, encoded by SLC7A6 or SLC7A5. PMID 14770309, 14770310.
- glycine [cytosol] + homoserine [extracellular] + Na+ [extracellular] -> glycine [extracellular] + homoserine [cytosol] + Na+ [cytosol]. MAR05797, encoded by SLC7A6. PMID 14770309, 14770310.
- glycine [extracellular] + isoleucine [cytosol] + Na+ [extracellular] -> glycine [cytosol] + isoleucine [extracellular] + Na+ [cytosol]. MAR05601, encoded by SLC7A6 or SLC7A5. PMID 14770309, 14770310.
- glycine [cytosol] + isoleucine [extracellular] + Na+ [extracellular] -> glycine [extracellular] + isoleucine [cytosol] + Na+ [cytosol]. MAR05812, encoded by SLC7A6. PMID 14770309, 14770310.
- glycine [extracellular] + lysine [cytosol] + Na+ [extracellular] -> glycine [cytosol] + lysine [extracellular] + Na+ [cytosol]. MAR05827, encoded by SLC7A6. PMID 14770309, 14770310.
- glycine [cytosol] + lysine [extracellular] -> glycine [extracellular] + lysine [cytosol]. MAR05907, encoded by SLC7A9 and SLC7A6 and SLC3A1. PMID 14770309, 14770310. Closed in the default model.
- glycine [extracellular] + Na+ [extracellular] + ornithine [cytosol] -> glycine [cytosol] + Na+ [cytosol] + ornithine [extracellular]. MAR05829, encoded by SLC7A6. PMID 14770309, 14770310.
- glycine [cytosol] + ornithine [extracellular] -> glycine [extracellular] + ornithine [cytosol]. MAR05939, encoded by SLC7A9 and SLC7A6 and SLC3A1. PMID 14770309, 14770310. Closed in the default model.
- glycine [extracellular] + histidine [cytosol] + Na+ [extracellular] -> glycine [cytosol] + histidine [extracellular] + Na+ [cytosol]. MAR05830, encoded by SLC7A6. PMID 14770309, 14770310.
- D-alanine [cytosol] + glycine [extracellular] <-> D-alanine [extracellular] + glycine [cytosol]. MAR07644, encoded by SLC7A10 and SLC3A2.
- D-alanine [cytosol] + glutamine [extracellular] <-> D-alanine [extracellular] + glutamine [cytosol]. MAR07643, encoded by SLC7A10 and SLC3A2.
- D-alanine [extracellular] + H+ [extracellular] -> D-alanine [cytosol] + H+ [cytosol]. MAR07645, encoded by SLC36A1. Closed in the default model.
- D-alanine [cytosol] -> D-alanine [peroxisome]. MAR07646, encoded by SLC36A1. Closed in the default model.
- D-alanine [extracellular] -> D-alanine [cytosol]. MAR09190, encoded by SLC7A10 and SLC3A2.
- glutamine [cytosol] + leucine [extracellular] + Na+ [extracellular] -> glutamine [extracellular] + leucine [cytosol] + Na+ [cytosol]. MAR05724, encoded by SLC7A6. PMID 14770309, 14770310.
- glutamine [extracellular] + leucine [cytosol] + Na+ [extracellular] -> glutamine [cytosol] + leucine [extracellular] + Na+ [cytosol]. MAR05625, encoded by SLC7A6 or SLC7A5. PMID 14770309, 14770310.
- glutamine [cytosol] + Na+ [extracellular] + proline [extracellular] -> glutamine [extracellular] + Na+ [cytosol] + proline [cytosol]. MAR05739, encoded by SLC7A6. PMID 14770309, 14770310.
- glutamine [extracellular] + Na+ [extracellular] + proline [cytosol] -> glutamine [cytosol] + Na+ [cytosol] + proline [extracellular]. MAR05626, encoded by SLC7A6 or SLC7A5. PMID 14770309, 14770310.
- glutamine [cytosol] + Na+ [extracellular] + valine [extracellular] -> glutamine [extracellular] + Na+ [cytosol] + valine [cytosol]. MAR05769, encoded by SLC7A6. PMID 14770309, 14770310.
- glutamine [extracellular] + Na+ [extracellular] + valine [cytosol] -> glutamine [cytosol] + Na+ [cytosol] + valine [extracellular]. MAR05628, encoded by SLC7A6 or SLC7A5. PMID 14770309, 14770310.
- glutamine [cytosol] + Na+ [extracellular] + threonine [extracellular] -> glutamine [extracellular] + Na+ [cytosol] + threonine [cytosol]. MAR05784, encoded by SLC7A6 or SLC1A5. PMID 14770309, 14770310.
- glutamine [extracellular] + Na+ [extracellular] + threonine [cytosol] -> glutamine [cytosol] + Na+ [cytosol] + threonine [extracellular]. MAR05629, encoded by SLC7A6 or SLC1A5. PMID 14770309, 14770310.
- glutamine [cytosol] + homoserine [extracellular] + Na+ [extracellular] -> glutamine [extracellular] + homoserine [cytosol] + Na+ [cytosol]. MAR05799, encoded by SLC7A6. PMID 14770309, 14770310.
- glutamine [extracellular] + homoserine [cytosol] + Na+ [extracellular] -> glutamine [cytosol] + homoserine [extracellular] + Na+ [cytosol]. MAR05630, encoded by SLC7A6 or SLC7A5. PMID 14770309, 14770310.
- glutamine [cytosol] + isoleucine [extracellular] + Na+ [extracellular] -> glutamine [extracellular] + isoleucine [cytosol] + Na+ [cytosol]. MAR05814, encoded by SLC7A6. PMID 14770309, 14770310.
- glutamine [extracellular] + isoleucine [cytosol] + Na+ [extracellular] -> glutamine [cytosol] + isoleucine [extracellular] + Na+ [cytosol]. MAR05631, encoded by SLC7A6 or SLC7A5. PMID 14770309, 14770310.
- glutamine [cytosol] + lysine [extracellular] -> glutamine [extracellular] + lysine [cytosol]. MAR05909, encoded by SLC7A9 and SLC7A6 and SLC3A1. PMID 14770309, 14770310. Closed in the default model.
- glutamine [extracellular] + lysine [cytosol] + Na+ [extracellular] -> glutamine [cytosol] + lysine [extracellular] + Na+ [cytosol]. MAR05837, encoded by SLC7A6. PMID 14770309, 14770310.
- glutamine [cytosol] + ornithine [extracellular] -> glutamine [extracellular] + ornithine [cytosol]. MAR05941, encoded by SLC7A9 and SLC7A6 and SLC3A1. PMID 14770309, 14770310. Closed in the default model.
- glutamine [extracellular] + Na+ [extracellular] + ornithine [cytosol] -> glutamine [cytosol] + Na+ [cytosol] + ornithine [extracellular]. MAR05839, encoded by SLC7A6. PMID 14770309, 14770310.
- glutamine [cytosol] + histidine [extracellular] -> glutamine [extracellular] + histidine [cytosol]. MAR05957, encoded by SLC7A9 and SLC7A6 and SLC3A1. PMID 14770309, 14770310. Closed in the default model.
- glutamine [extracellular] + histidine [cytosol] + Na+ [extracellular] -> glutamine [cytosol] + histidine [extracellular] + Na+ [cytosol]. MAR05840, encoded by SLC7A6. PMID 14770309, 14770310.
- D-serine [cytosol] + glutamine [extracellular] <-> D-serine [extracellular] + glutamine [cytosol]. MAR08733, encoded by SLC7A10 and SLC3A2.
- D-serine [cytosol] + glycine [extracellular] <-> D-serine [extracellular] + glycine [cytosol]. MAR08734, encoded by SLC7A10 and SLC3A2.
- D-serine [extracellular] -> D-serine [cytosol]. MAR09191, encoded by SLC7A10 and SLC3A2.
- ATP [cytosol] + 3 glycine [cytosol] + H2O [cytosol] -> ADP [cytosol] + 3 glycine [extracellular] + H+ [cytosol] + Pi [cytosol]. MAR07737, encoded by SLC32A1. Closed in the default model.
- glycine [extracellular] + H+ [extracellular] -> glycine [cytosol] + H+ [cytosol]. MAR06371, encoded by SLC36A1 or SLC36A4 or SLC36A3 or SLC36A2. PMID 12748860. Closed in the default model.
- glycine [cytosol] <-> glycine [mitochondria]. MAR05124, encoded by SLC25A38. PMID 27476175.
- glycine [cytosol] <-> glycine [peroxisome]. MAR03848, no gene assigned.
- glycine [lysosome] + H+ [lysosome] <-> glycine [cytosol] + H+ [cytosol]. Transport of Glycine   via Proton Symport, Reversible, Lysosomal (EC 2.7.1.31), encoded by SLC36A1. PMID 11390972, 11959859.
- ATP [cytosol] + glycine [cytosol] + H2O [cytosol] -> ADP [cytosol] + glycine [extracellular] + H+ [cytosol] + Pi [cytosol]. Secretion of Glycine  via Secretory Vesicle (ATP Driven), encoded by SLC32A1. PMID 12750892, 15383652. Closed in the default model.
- glycine [extracellular] + H+ [cytosol] + Na+ [extracellular] -> glycine [cytosol] + H+ [extracellular] + Na+ [cytosol]. MAR09606, encoded by SLC38A5. Closed in the default model.
- H2O + Glycylsarcosine <-> glycine + sarcosine in the cytosol. Hydrolysis of Glycylsarcosine for Uptake, encoded by TPP1. PMID 6746633, 4778946, 7171621, 3293467.
- H2O + L-Prolinylglycine <-> glycine + proline in the cytosol. Hydrolysis of Glycylproline, encoded by PEPD. PMID 15552267.
- H2O + Glycylproline <-> glycine + proline in the cytosol. Hydrolysis of Prolylglycine, encoded by PEPD. PMID 14580160, 2317925, 18340504.
- proline [cytosol] -> proline [extracellular]. MAR05087, encoded by SLC7A2 or SLC7A8 or SLC7A5 or SLC36A1 or SLC7A1 or SLC43A1 or SLC7A7 or SLC7A3 or SLC43A2. PMID 12930836, 16288981, 911815, 10049700, 10574970, 11389679, 11557028, 11564694, 12824232, 14574404. Closed in the default model.
- Na+ [extracellular] + proline [extracellular] -> Na+ [cytosol] + proline [cytosol]. MAR05322, encoded by SLC6A7 or SLC6A15 or SLC38A1 or SLC38A2 or SLC38A4 or SLC6A20. PMID 12845534, 10823827, 11452978, 15632147. Closed in the default model.
- proline [cytosol] + serine [extracellular] <-> proline [extracellular] + serine [cytosol]. MAR05506, encoded by SLC7A5. PMID 14770309, 14770310.
- methionine [cytosol] + proline [extracellular] <-> methionine [extracellular] + proline [cytosol]. MAR05517, encoded by SLC7A5. PMID 14770309, 14770310.
- methionine [cytosol] + serine [extracellular] <-> methionine [extracellular] + serine [cytosol]. MAR05500, encoded by SLC7A5. PMID 14770309, 14770310.
- methionine [cytosol] + tryptophan [extracellular] <-> methionine [extracellular] + tryptophan [cytosol]. MAR05512, encoded by SLC7A5. PMID 14770309, 14770310.
- methionine [cytosol] + phenylalanine [extracellular] <-> methionine [extracellular] + phenylalanine [cytosol]. MAR05513, encoded by SLC7A5. PMID 14770309, 14770310.
- methionine [cytosol] + tyrosine [extracellular] <-> methionine [extracellular] + tyrosine [cytosol]. MAR05514, encoded by SLC7A5. PMID 14770309, 14770310.
- leucine [cytosol] + methionine [extracellular] <-> leucine [extracellular] + methionine [cytosol]. MAR05516, encoded by SLC7A5 and SLC3A2. PMID 14770309, 14770310.
- leucine [extracellular] + Na+ [extracellular] -> leucine [cytosol] + Na+ [cytosol]. MAR05315, encoded by SLC7A2 or SLC6A15 or SLC38A1 or SLC38A2 or SLC38A4 or SLC7A1 or SLC7A3 or SLC3A2 or SLC6A19 or SLC6A14. PMID 12930836, 17322374. Closed in the default model.
- leucine [cytosol] -> leucine [extracellular]. MAR05085, encoded by (SLC7A8 and SLC3A2) or SLC7A2 or SLC7A5 or SLC36A1 or SLC7A1 or SLC43A1 or SLC7A7 or SLC7A3 or SLC43A2. PMID 12930836, 16288981, 911815, 10049700, 10574970, 11389679, 11557028, 11564694, 12824232, 14574404. Closed in the default model.
- leucine [cytosol] + serine [extracellular] <-> leucine [extracellular] + serine [cytosol]. MAR05505, encoded by SLC7A5. PMID 14770309, 14770310.
- leucine [cytosol] + tryptophan [extracellular] <-> leucine [extracellular] + tryptophan [cytosol]. MAR05526, encoded by SLC7A5. PMID 14770309, 14770310.
- leucine [cytosol] + tyrosine [extracellular] <-> leucine [extracellular] + tyrosine [cytosol]. MAR05543, encoded by SLC7A5. PMID 14770309, 14770310.
- leucine [cytosol] + proline [extracellular] <-> leucine [extracellular] + proline [cytosol]. MAR05557, encoded by SLC7A5. PMID 14770309, 14770310.
- leucine [cytosol] + valine [extracellular] <-> leucine [extracellular] + valine [cytosol]. MAR05559, encoded by SLC7A5. PMID 14770309, 14770310.
- leucine [cytosol] + threonine [extracellular] <-> leucine [extracellular] + threonine [cytosol]. MAR05560, encoded by SLC7A5. PMID 14770309, 14770310.
- homoserine [cytosol] + leucine [extracellular] <-> homoserine [extracellular] + leucine [cytosol]. MAR05561, encoded by SLC7A5. PMID 14770309, 14770310.
- homoserine [cytosol] <-> homoserine [extracellular]. MAR05441, encoded by SLC43A1. PMID 12930836, 16288981, 911815, 10049700, 10574970, 11389679, 11557028, 11564694, 12824232, 14574404.
- homoserine [cytosol] + serine [extracellular] <-> homoserine [extracellular] + serine [cytosol]. MAR05510, encoded by SLC7A5. PMID 14770309, 14770310.
- homoserine [cytosol] + methionine [extracellular] <-> homoserine [extracellular] + methionine [cytosol]. MAR05521, encoded by SLC7A5. PMID 14770309, 14770310.
- homoserine [cytosol] + tyrosine [extracellular] <-> homoserine [extracellular] + tyrosine [cytosol]. MAR05548, encoded by SLC7A5. PMID 14770309, 14770310.
- homoserine [cytosol] + proline [extracellular] <-> homoserine [extracellular] + proline [cytosol]. MAR05566, encoded by SLC7A5. PMID 14770309, 14770310.
- homoserine [cytosol] + valine [extracellular] <-> homoserine [extracellular] + valine [cytosol]. MAR05573, encoded by SLC7A5. PMID 14770309, 14770310.
- homoserine [cytosol] + threonine [extracellular] <-> homoserine [extracellular] + threonine [cytosol]. MAR05575, encoded by SLC7A5. PMID 14770309, 14770310.
- homoserine [cytosol] + isoleucine [extracellular] <-> homoserine [extracellular] + isoleucine [cytosol]. MAR05577, encoded by SLC7A5. PMID 14770309, 14770310.
- homoserine [extracellular] + Na+ [extracellular] + serine [cytosol] -> homoserine [cytosol] + Na+ [cytosol] + serine [extracellular]. MAR05800, encoded by SLC7A6. PMID 14770309, 14770310.
- homoserine [cytosol] + tryptophan [extracellular] -> homoserine [extracellular] + tryptophan [cytosol]. MAR05531, encoded by SLC7A5 or ABCA1. PMID 14770309, 14770310. Closed in the default model.
- homoserine [extracellular] + methionine [cytosol] + Na+ [extracellular] -> homoserine [cytosol] + methionine [extracellular] + Na+ [cytosol]. MAR05801, encoded by SLC7A6. PMID 14770309, 14770310.
- homoserine [cytosol] + phenylalanine [extracellular] -> homoserine [extracellular] + phenylalanine [cytosol]. MAR05540, encoded by SLC7A5 or ABCA1. PMID 14770309, 14770310. Closed in the default model.
- homoserine [extracellular] + Na+ [extracellular] + tryptophan [cytosol] -> homoserine [cytosol] + Na+ [cytosol] + tryptophan [extracellular]. MAR05802, encoded by SLC7A6. PMID 14770309, 14770310.
- homoserine [cytosol] + Na+ [extracellular] + serine [extracellular] -> homoserine [extracellular] + Na+ [cytosol] + serine [cytosol]. MAR05645, encoded by SLC7A6 or SLC7A5. PMID 14770309, 14770310.
- homoserine [extracellular] + Na+ [extracellular] + phenylalanine [cytosol] -> homoserine [cytosol] + Na+ [cytosol] + phenylalanine [extracellular]. MAR05803, encoded by SLC7A6. PMID 14770309, 14770310.
- homoserine [cytosol] + methionine [extracellular] + Na+ [extracellular] -> homoserine [extracellular] + methionine [cytosol] + Na+ [cytosol]. MAR05660, encoded by SLC7A6 or SLC7A5. PMID 14770309, 14770310.
- homoserine [extracellular] + Na+ [extracellular] + tyrosine [cytosol] -> homoserine [cytosol] + Na+ [cytosol] + tyrosine [extracellular]. MAR05804, encoded by SLC7A6. PMID 14770309, 14770310.
- homoserine [cytosol] + Na+ [extracellular] + tryptophan [extracellular] -> homoserine [extracellular] + Na+ [cytosol] + tryptophan [cytosol]. MAR05675, encoded by SLC7A6 or SLC7A5. PMID 14770309, 14770310.
- homoserine [extracellular] + leucine [cytosol] + Na+ [extracellular] -> homoserine [cytosol] + leucine [extracellular] + Na+ [cytosol]. MAR05806, encoded by SLC7A6. PMID 14770309, 14770310.
- homoserine [cytosol] + Na+ [extracellular] + phenylalanine [extracellular] -> homoserine [extracellular] + Na+ [cytosol] + phenylalanine [cytosol]. MAR05690, encoded by SLC7A6. PMID 14770309, 14770310.
- homoserine [extracellular] + Na+ [extracellular] + proline [cytosol] -> homoserine [cytosol] + Na+ [cytosol] + proline [extracellular]. MAR05807, encoded by SLC7A6. PMID 14770309, 14770310.
- homoserine [cytosol] + Na+ [extracellular] + tyrosine [extracellular] -> homoserine [extracellular] + Na+ [cytosol] + tyrosine [cytosol]. MAR05705, encoded by SLC7A6. PMID 14770309, 14770310.
- homoserine [extracellular] + Na+ [extracellular] + valine [cytosol] -> homoserine [cytosol] + Na+ [cytosol] + valine [extracellular]. MAR05809, encoded by SLC7A6. PMID 14770309, 14770310.
- homoserine [cytosol] + leucine [extracellular] + Na+ [extracellular] -> homoserine [extracellular] + leucine [cytosol] + Na+ [cytosol]. MAR05735, encoded by SLC7A6. PMID 14770309, 14770310.
- homoserine [extracellular] + Na+ [extracellular] + threonine [cytosol] -> homoserine [cytosol] + Na+ [cytosol] + threonine [extracellular]. MAR05810, encoded by SLC7A6. PMID 14770309, 14770310.
- homoserine [cytosol] + Na+ [extracellular] + proline [extracellular] -> homoserine [extracellular] + Na+ [cytosol] + proline [cytosol]. MAR05750, encoded by SLC7A6. PMID 14770309, 14770310.
- homoserine [extracellular] + isoleucine [cytosol] + Na+ [extracellular] -> homoserine [cytosol] + isoleucine [extracellular] + Na+ [cytosol]. MAR05811, encoded by SLC7A6. PMID 14770309, 14770310.
- homoserine [cytosol] + Na+ [extracellular] + valine [extracellular] -> homoserine [extracellular] + Na+ [cytosol] + valine [cytosol]. MAR05780, encoded by SLC7A6. PMID 14770309, 14770310.
- homoserine [extracellular] + lysine [cytosol] + Na+ [extracellular] -> homoserine [cytosol] + lysine [extracellular] + Na+ [cytosol]. MAR05897, encoded by SLC7A6. PMID 14770309, 14770310.
- homoserine [cytosol] + Na+ [extracellular] + threonine [extracellular] -> homoserine [extracellular] + Na+ [cytosol] + threonine [cytosol]. MAR05795, encoded by SLC7A6. PMID 14770309, 14770310.
- homoserine [extracellular] + Na+ [extracellular] + ornithine [cytosol] -> homoserine [cytosol] + Na+ [cytosol] + ornithine [extracellular]. MAR05899, encoded by SLC7A6. PMID 14770309, 14770310.
- homoserine [cytosol] + isoleucine [extracellular] + Na+ [extracellular] -> homoserine [extracellular] + isoleucine [cytosol] + Na+ [cytosol]. MAR05826, encoded by SLC7A6. PMID 14770309, 14770310.
- histidine [cytosol] + homoserine [extracellular] + Na+ [extracellular] -> histidine [extracellular] + homoserine [cytosol] + Na+ [cytosol]. MAR05900, encoded by SLC7A6. PMID 14770309, 14770310.
- histidine [extracellular] + serine [cytosol] -> histidine [cytosol] + serine [extracellular]. MAR05958, encoded by SLC7A9 and SLC7A6 and SLC3A1. PMID 14770309, 14770310. Closed in the default model.
- histidine [cytosol] + Na+ [extracellular] + serine [extracellular] -> histidine [extracellular] + Na+ [cytosol] + serine [cytosol]. MAR05845, encoded by SLC7A6. PMID 14770309, 14770310.
- histidine [extracellular] + methionine [cytosol] -> histidine [cytosol] + methionine [extracellular]. MAR05959, encoded by SLC7A9 and SLC7A6 and SLC3A1. PMID 14770309, 14770310. Closed in the default model.
- histidine [cytosol] + methionine [extracellular] + Na+ [extracellular] -> histidine [extracellular] + methionine [cytosol] + Na+ [cytosol]. MAR05850, encoded by SLC7A6. PMID 14770309, 14770310.
- histidine [extracellular] + tryptophan [cytosol] -> histidine [cytosol] + tryptophan [extracellular]. MAR05960, encoded by SLC7A9 and SLC7A6 and SLC3A1. PMID 14770309, 14770310. Closed in the default model.
- histidine [cytosol] + Na+ [extracellular] + tryptophan [extracellular] -> histidine [extracellular] + Na+ [cytosol] + tryptophan [cytosol]. MAR05855, encoded by SLC7A6. PMID 14770309, 14770310.
- histidine [extracellular] + phenylalanine [cytosol] -> histidine [cytosol] + phenylalanine [extracellular]. MAR05961, encoded by SLC7A9 and SLC7A6 and SLC3A1. PMID 14770309, 14770310. Closed in the default model.
- histidine [cytosol] + Na+ [extracellular] + phenylalanine [extracellular] -> histidine [extracellular] + Na+ [cytosol] + phenylalanine [cytosol]. MAR05860, encoded by SLC7A6. PMID 14770309, 14770310.
- histidine [extracellular] + tyrosine [cytosol] -> histidine [cytosol] + tyrosine [extracellular]. MAR05962, encoded by SLC7A9 and SLC7A6 and SLC3A1. PMID 14770309, 14770310. Closed in the default model.
- histidine [cytosol] + Na+ [extracellular] + tyrosine [extracellular] -> histidine [extracellular] + Na+ [cytosol] + tyrosine [cytosol]. MAR05865, encoded by SLC7A6. PMID 14770309, 14770310.
- histidine [extracellular] + leucine [cytosol] -> histidine [cytosol] + leucine [extracellular]. MAR05964, encoded by SLC7A9 and SLC7A6 and SLC3A1. PMID 14770309, 14770310. Closed in the default model.
- histidine [cytosol] + leucine [extracellular] + Na+ [extracellular] -> histidine [extracellular] + leucine [cytosol] + Na+ [cytosol]. MAR05875, encoded by SLC7A6. PMID 14770309, 14770310.
- histidine [extracellular] + proline [cytosol] -> histidine [cytosol] + proline [extracellular]. MAR05965, encoded by SLC7A9 and SLC7A6 and SLC3A1. PMID 14770309, 14770310. Closed in the default model.
- histidine [cytosol] + Na+ [extracellular] + proline [extracellular] -> histidine [extracellular] + Na+ [cytosol] + proline [cytosol]. MAR05880, encoded by SLC7A6. PMID 14770309, 14770310.
- histidine [extracellular] + valine [cytosol] -> histidine [cytosol] + valine [extracellular]. MAR05967, encoded by SLC7A9 and SLC7A6 and SLC3A1. PMID 14770309, 14770310. Closed in the default model.
- histidine [cytosol] + Na+ [extracellular] + valine [extracellular] -> histidine [extracellular] + Na+ [cytosol] + valine [cytosol]. MAR05890, encoded by SLC7A6. PMID 14770309, 14770310.
- histidine [extracellular] + threonine [cytosol] -> histidine [cytosol] + threonine [extracellular]. MAR05968, encoded by SLC7A9 and SLC7A6 and SLC3A1. PMID 14770309, 14770310. Closed in the default model.
- histidine [cytosol] + Na+ [extracellular] + threonine [extracellular] -> histidine [extracellular] + Na+ [cytosol] + threonine [cytosol]. MAR05895, encoded by SLC7A6. PMID 14770309, 14770310.
- histidine [extracellular] + homoserine [cytosol] -> histidine [cytosol] + homoserine [extracellular]. MAR05969, encoded by SLC7A9 and SLC7A6 and SLC3A1. PMID 14770309, 14770310. Closed in the default model.
- histidine [cytosol] + isoleucine [extracellular] + Na+ [extracellular] -> histidine [extracellular] + isoleucine [cytosol] + Na+ [cytosol]. MAR05905, encoded by SLC7A6. PMID 14770309, 14770310.
- histidine [extracellular] + isoleucine [cytosol] -> histidine [cytosol] + isoleucine [extracellular]. MAR05970, encoded by SLC7A9 and SLC7A6 and SLC3A1. PMID 14770309, 14770310. Closed in the default model.
- H+ [cytosol] + histidine [cytosol] + lysine [mitochondria] -> H+ [mitochondria] + histidine [mitochondria] + lysine [cytosol]. MAR06303, encoded by SLC25A2. PMID 14598172. Closed in the default model.
- histidine [mitochondria] + lysine [cytosol] + H+ [inner mitochondria] -> H+ [mitochondria] + histidine [cytosol] + lysine [mitochondria]. MAR06304, encoded by SLC25A2. PMID 14598172. Closed in the default model.
- H+ [cytosol] + histidine [cytosol] + ornithine [mitochondria] -> H+ [mitochondria] + histidine [mitochondria] + ornithine [cytosol]. MAR06313, encoded by SLC25A15 or SLC25A2. PMID 14598172.
- histidine [mitochondria] + ornithine [cytosol] + H+ [inner mitochondria] -> H+ [mitochondria] + histidine [cytosol] + ornithine [mitochondria]. MAR06314, encoded by SLC25A15 or SLC25A2. PMID 14598172.
- citrulline [mitochondria] + histidine [cytosol] + H+ [inner mitochondria] -> citrulline [cytosol] + H+ [mitochondria] + histidine [mitochondria]. MAR06316, encoded by SLC25A2. PMID 14598172. Closed in the default model.
- citrulline [cytosol] + H+ [cytosol] + lysine [mitochondria] -> citrulline [mitochondria] + H+ [mitochondria] + lysine [cytosol]. MAR06305, encoded by SLC25A2. PMID 14598172. Closed in the default model.
- citrulline [mitochondria] + lysine [cytosol] + H+ [inner mitochondria] -> citrulline [cytosol] + H+ [mitochondria] + lysine [mitochondria]. MAR06306, encoded by SLC25A2. PMID 14598172. Closed in the default model.
- citrulline [cytosol] + histidine [mitochondria] + H+ [inner mitochondria] -> citrulline [mitochondria] + H+ [mitochondria] + histidine [cytosol]. MAR06315, encoded by SLC25A2. PMID 14598172. Closed in the default model.
- citrulline [mitochondria] + ornithine [cytosol] + H+ [inner mitochondria] -> citrulline [cytosol] + H+ [mitochondria] + ornithine [mitochondria]. MAR06317, encoded by SLC25A15 or SLC25A2. PMID 14598172.
- citrulline [cytosol] + H+ [cytosol] + ornithine [mitochondria] -> citrulline [mitochondria] + H+ [mitochondria] + ornithine [cytosol]. MAR06318, encoded by SLC25A15 or SLC25A2. PMID 14598172.
- citrulline [mitochondria] + H+ [inner mitochondria] -> citrulline [cytosol] + H+ [mitochondria]. MAR06327, encoded by SLC25A15 or SLC25A2. PMID 14598172, 8132483.
- citrulline [mitochondria] <-> citrulline [cytosol]. Citrulline Mitochondrial Transport via Proton Antiport (EC 3.2.1.14), encoded by SLC25A15 or SLC25A2. PMID 14598172.
- citrulline [cytosol] + ornithine [extracellular] -> citrulline [extracellular] + ornithine [cytosol]. Amino Acid-Polyamine-Organocation (Apc) Tcdb:2.A.3.8.15, encoded by SLC7A9. PMID 14770309, 14770310. Closed in the default model.
- lysine [cytosol] + ornithine [extracellular] <-> lysine [extracellular] + ornithine [cytosol]. MAR05579, encoded by SLC7A6 or SLC7A5. PMID 14770309, 14770310.
- lysine [extracellular] -> lysine [cytosol]. MAR05071, encoded by SLC7A2 or SLC38A4 or SLC7A1 or SLC7A3. PMID 17466261, 7718542, 10049700, 10072483, 10391915, 10574970, 11004451, 11311135, 11389679, 11557028, 11564694, 11742812, 11827462, 12117417, 12824232, 14574404, 14770310, 7690540, 9751058, 9759917, 12883891, 16288981, 1904693, 4424190, 6432599, 9868191, 15465786, 16082501. Closed in the default model.
- lysine [cytosol] + Na+ [extracellular] + serine [extracellular] -> lysine [extracellular] + Na+ [cytosol] + serine [cytosol]. MAR05842, encoded by SLC7A6 or SLC3A1 or SLC7A7. PMID 14770309, 14770310. Closed in the default model.
- lysine [extracellular] + serine [cytosol] -> lysine [cytosol] + serine [extracellular]. MAR05910, encoded by SLC7A9 and SLC7A6 and SLC3A1. PMID 14770309, 14770310. Closed in the default model.
- lysine [cytosol] + methionine [extracellular] + Na+ [extracellular] -> lysine [extracellular] + methionine [cytosol] + Na+ [cytosol]. MAR05847, encoded by SLC7A6. PMID 14770309, 14770310.
- lysine [extracellular] + methionine [cytosol] -> lysine [cytosol] + methionine [extracellular]. MAR05911, encoded by SLC7A9 and SLC7A6 and SLC3A1. PMID 14770309, 14770310. Closed in the default model.
- lysine [cytosol] + Na+ [extracellular] + tryptophan [extracellular] -> lysine [extracellular] + Na+ [cytosol] + tryptophan [cytosol]. MAR05852, encoded by SLC7A6. PMID 14770309, 14770310.
- lysine [extracellular] + tryptophan [cytosol] -> lysine [cytosol] + tryptophan [extracellular]. MAR05912, encoded by SLC7A9 and SLC7A6 and SLC3A1. PMID 14770309, 14770310. Closed in the default model.
- lysine [cytosol] + Na+ [extracellular] + phenylalanine [extracellular] -> lysine [extracellular] + Na+ [cytosol] + phenylalanine [cytosol]. MAR05857, encoded by SLC7A6. PMID 14770309, 14770310.
- lysine [extracellular] + phenylalanine [cytosol] -> lysine [cytosol] + phenylalanine [extracellular]. MAR05913, encoded by SLC7A9 and SLC7A6 and SLC3A1. PMID 14770309, 14770310. Closed in the default model.
- lysine [cytosol] + Na+ [extracellular] + tyrosine [extracellular] -> lysine [extracellular] + Na+ [cytosol] + tyrosine [cytosol]. MAR05862, encoded by SLC7A6. PMID 14770309, 14770310.
- lysine [extracellular] + tyrosine [cytosol] -> lysine [cytosol] + tyrosine [extracellular]. MAR05914, encoded by SLC7A9 and SLC7A6 and SLC3A1. PMID 14770309, 14770310. Closed in the default model.
- leucine [extracellular] + lysine [cytosol] + Na+ [extracellular] -> leucine [cytosol] + lysine [extracellular] + Na+ [cytosol]. MAR05872, encoded by SLC7A6. PMID 14770309, 14770310.
- leucine [cytosol] + phenylalanine [extracellular] -> leucine [extracellular] + phenylalanine [cytosol]. MAR05535, encoded by SLC7A5 or ABCA1. PMID 14770309, 14770310. Closed in the default model.
- isoleucine [cytosol] + leucine [extracellular] <-> isoleucine [extracellular] + leucine [cytosol]. MAR05562, encoded by SLC7A5. PMID 14770309, 14770310.
- isoleucine [cytosol] + serine [extracellular] <-> isoleucine [extracellular] + serine [cytosol]. MAR05511, encoded by SLC7A5. PMID 14770309, 14770310.

Subsystem: Transport reactions